AGORA2 Streptococcus pneumoniae GA41277: Peptide metabolism
Organism: Streptococcus pneumoniae GA41277
18 reactions and 2 genes.

reaction | equation | compartment | EC | gene rule | PMID
ALAASP1c: Hydrolysis of L-alanyl-L-aspartate | L-alanyl-L-aspartate + H2O <=> L-alanine + L-aspartate | cytosol | 3.4.11.23 | SPAR67_RS08850 or SPAR67_RS04845 | -
ALAGLN1c: Hydrolysis of L-alanyl-L-glutamine | L-alanyl-L-glutamine + H2O <=> L-alanine + L-glutamine | cytosol | 3.4.11.23 | SPAR67_RS08850 or SPAR67_RS04845 | -
ALAGLU1c: Hydrolysis of L-alanyl-L-glutamate | L-alanyl-L-glutamate + H2O <=> L-alanine + L-glutamate | cytosol | 3.4.11.23 | SPAR67_RS08850 or SPAR67_RS04845 | -
ALAGLY1c: Hydrolysis of L-alanylglycine | L-alanylglycine + H2O <=> L-alanine + Glycine | cytosol | 3.4.11.23 | SPAR67_RS08850 or SPAR67_RS04845 | -
ALAHIS1c: Hydrolysis of L-alanyl-L-histidine | L-alanyl-L-histidine + H2O <=> L-alanine + L-histidine | cytosol | 3.4.11.23 | SPAR67_RS08850 or SPAR67_RS04845 | -
ALALEU1c: Hydrolysis of L-alanyl-L-leucine | L-alanyl-L-leucine + H2O <=> L-alanine + L-leucine | cytosol | 3.4.11.23 | SPAR67_RS08850 or SPAR67_RS04845 | -
ALATHR1c: Hydrolysis of L-alanyl-L-threonine | L-alanyl-L-threonine + H2O <=> L-alanine + L-threonine | cytosol | 3.4.11.23 | SPAR67_RS08850 or SPAR67_RS04845 | -
METALA1c: Hydrolysis of L-methionyl-L-alanine | H2O + L-methionyl-L-alanine <=> L-alanine + L-methionine | cytosol | 3.4.11.23 | SPAR67_RS08850 or SPAR67_RS04845 | -
GLYMET1c: Hydrolysis of Glycyl-L-methionine | Glycyl-L-methionine + H2O <=> Glycine + L-methionine | cytosol | 3.4.11.23 | SPAR67_RS08850 or SPAR67_RS04845 | -
GLYASN1c: Hydrolysis of Glycyl-L-asparagine | Glycyl-L-asparagine + H2O <=> L-asparagine + Glycine | cytosol | 3.4.11.23 | SPAR67_RS08850 or SPAR67_RS04845 | -
GLYASP1c: Hydrolysis of Glycyl-L-aspartate | Glycyl-L-aspartate + H2O <=> L-aspartate + Glycine | cytosol | 3.4.11.23 | SPAR67_RS08850 or SPAR67_RS04845 | -
GLYGLN1c: Hydrolysis of Glycyl-L-glutamine | Glycyl-L-glutamine + H2O <=> L-glutamine + Glycine | cytosol | 3.4.11.23 | SPAR67_RS08850 or SPAR67_RS04845 | -
GLYGLU1c: Hydrolysis of Glycyl-L-glutamate | Glycyl-L-glutamate + H2O <=> L-glutamate + Glycine | cytosol | 3.4.11.23 | SPAR67_RS08850 or SPAR67_RS04845 | -
GLYLEUHYDROc: Hydrolysis of Glycylleucine | Glycylleucine + H2O <=> Glycine + L-leucine | cytosol | 3.4.11.2 | SPAR67_RS08850 or SPAR67_RS04845 | -
GLYPHEHYc: Hydrolysis of Glycylphenylalanine | Glycylphenylalanine + H2O <=> Glycine + L-phenylalanine | cytosol | 3.4.11.2 | SPAR67_RS08850 or SPAR67_RS04845 | -
GLYPROPRO1c: Hydrolysis of Prolylglycine | Glycylproline + H2O <=> Glycine + L-proline | cytosol | 3.4.13.18 | SPAR67_RS08850 or SPAR67_RS04845 | -
GLYTYR1c: Hydrolysis of Glycyl-L-tyrosine | Glycyl-L-tyrosine + H2O <=> Glycine + L-tyrosine | cytosol | 3.4.11.23 | SPAR67_RS08850 or SPAR67_RS04845 | -
AMPTASEGC: Gly-Cys aminopeptidase | Gly-Cys + H2O => L-cysteine + Glycine | cytosol | - | SPAR67_RS08850 or SPAR67_RS04845 | -

Genes: SPAR67_RS08850, SPAR67_RS04845